Pentose phosphate pathway in an organism or community that the file does not name
Subsystem of ModelinRefCondition_4adcho_c (bgoli/cbmpy-dev), a genome-scale metabolic model of an organism or community that the file does not name. It holds 12 reactions.
The model file names no subsystems; reactions are grouped by the subsystem or pathway that their identifiers have in BiGG, VMH, KEGG or MetaCyc, so a group may be only a fragment of its pathway.

1. beta-D-Glucose-6-phosphate_NADP+ 1-oxoreductase (G6PBDH), EC 1.1.1.363, 1.1.1.49
   D-Glucose 6-phosphate + NADP+ -> H+ + NADPH + 6-phospho-D-glucono-1,5-lactone  (cytosol)

2. 6-phosphogluconolactonase (PGL), EC 3.1.1.31
   H2O + 6-phospho-D-glucono-1,5-lactone -> H+ + 6-Phospho-D-gluconate  (cytosol)

3. phosphogluconate dehydrogenase (GND), EC 1.1.1.351, 1.1.1.44
   NADP+ + 6-Phospho-D-gluconate -> CO2 + NADPH + D-Ribulose 5-phosphate  (cytosol)

4. ribose-5-phosphate isomerase (RPI), EC 5.3.1.6
   alpha-D-Ribose 5-phosphate <-> D-Ribulose 5-phosphate  (cytosol)

5. ribulose 5-phosphate 3-epimerase (RPE), EC 5.1.3.1
   D-Ribulose 5-phosphate <-> D-Xylulose 5-phosphate  (cytosol)

6. transketolase (TKT1), EC 2.2.1.1
   alpha-D-Ribose 5-phosphate + D-Xylulose 5-phosphate <-> Glyceraldehyde 3-phosphate + Sedoheptulose 7-phosphate  (cytosol)

7. transaldolase (TALA), EC 2.2.1.2
   Glyceraldehyde 3-phosphate + Sedoheptulose 7-phosphate <-> D-Erythrose 4-phosphate + D-Fructose 6-phosphate  (cytosol)

8. Sedoheptulose 1,7-bisphosphate D-glyceraldehyde-3-phosphate-lyase (FBA3), EC 4.1.2, 4.1.2.13
   Sedoheptulose 1,7-bisphosphate <-> D-Erythrose 4-phosphate + Dihydroxyacetone phosphate  (cytosol)

9. transketolase(2) (TKT2), EC 2.2.1.1
   D-Erythrose 4-phosphate + D-Xylulose 5-phosphate <-> Glyceraldehyde 3-phosphate + D-Fructose 6-phosphate  (cytosol)

10. phosphofructokinase (s7p) (PFK_3), EC 2.7.1, 2.7.1.11
   ATP + Sedoheptulose 7-phosphate -> ADP + H+ + Sedoheptulose 1,7-bisphosphate  (cytosol)

11. sedoheptulose-bisphosphatase (SBP), EC 3.1.3.11, 3.1.3.37
   H2O + Sedoheptulose 1,7-bisphosphate -> Phosphate + Sedoheptulose 7-phosphate  (cytosol)

12. glucose 6-phosphate dehydrogenase (G6PDH2)
   D-Glucose 6-phosphate + NADP+ -> H+ + NADPH + 6-phospho-D-glucono-1,5-lactone  (cytosol)